Cysteine and methionine metabolism in an organism or community that the file does not name
Subsystem of MacPyrAA_SEED_model (natJimenez/eukaryo_methods), a genome-scale metabolic model of an organism or community that the file does not name. It holds 25 reactions and 40 genes.
The model file names no subsystems; reactions are grouped by the subsystem or pathway that their identifiers have in BiGG, VMH, KEGG or MetaCyc, so a group may be only a fragment of its pathway.

1. ATP L methionine S adenosyltransferase n0 (rxn00126_n0), EC 2.5.1.6
   H2O + ATP + L-Methionine → Phosphate + PPi + S-Adenosyl-L-methionine + H+  (nucleus_0)
   Genes: 9437633.fgenesh2_kg.5__13891__TRINITY_DN68257_c0_g1_i11

2. acetyl CoA L serine O acetyltransferase (rxn00423_c0), EC 2.3.1.30
   Acetyl-CoA + L-Serine → CoA + O-Acetyl-L-serine  (cytosol_0)
   Genes: 9821490.estExt_fgenesh2_pg.C_210145 or 8869620.g7839.t1 or 5064553.estExt_Genemark4.C_33_t30026 or 4951509.gm4.4531_g or 9802507.fgenesh2_pm.21__24 or 9811118.estExt_fgenesh2_pm.C_330074 or 9556499.fgenesh2_kg.14__6487__TRINITY_DN156789_c0_g1_i1 or 5052485.estExt_Genemark4.C_17_t40023

3. O3 acetyl L serine hydrogen sulfide 2 amino 2 carboxyethyltransferase (rxn00649_c0), EC 2.5.1.47, 2.5.1.65
   H2S + O-Acetyl-L-serine ⇌ Acetate + L-Cysteine  (cytosol_0)
   Genes: 9481187.fgenesh2_kg.8__8700__TRINITY_DN5999_c0_g1_i3 or 8863698.g10565.t1 or 8869965.g8184.t1 or 8868752.g11583.t1 or 5043474.estExt_Genemark4.C_8_t30030 or 5004968.gm4.57990_g or 9807379.estExt_fgenesh2_pm.C_80060 or 9524746.fgenesh2_kg.12__822__TRINITY_DN80444_c0_g1_i6

4. O-Acetyl-L-homoserine succinate-lyase (adding cysteine) (rxn02302_c0), EC 2.5.1.48
   L-Cysteine + O-Acetyl-L-homoserine ⇌ Acetate + H+ + Cystathionine  (cytosol_0)
   Genes: unknown gene

5. acetyl CoA L serine O acetyltransferase d0 (rxn00423_d0), EC 2.3.1.30
   Acetyl-CoA + L-Serine → CoA + O-Acetyl-L-serine  (stroma_0)
   Genes: 4951509.gm4.4531_g or 5064553.estExt_Genemark4.C_33_t30026 or 9821490.estExt_fgenesh2_pg.C_210145 or 8869620.g7839.t1 or 9556499.fgenesh2_kg.14__6487__TRINITY_DN156789_c0_g1_i1 or 5052485.estExt_Genemark4.C_17_t40023 or 9811118.estExt_fgenesh2_pm.C_330074 or 9802507.fgenesh2_pm.21__24

6. O3 acetyl L serine hydrogen sulfide 2 amino 2 carboxyethyltransferase d0 (rxn00649_d0), EC 2.5.1.47, 2.5.1.65
   H2S + O-Acetyl-L-serine ⇌ Acetate + L-Cysteine  (stroma_0)
   Genes: 9524746.fgenesh2_kg.12__822__TRINITY_DN80444_c0_g1_i6 or 9807379.estExt_fgenesh2_pm.C_80060 or 8868752.g11583.t1 or 5004968.gm4.57990_g or 5043474.estExt_Genemark4.C_8_t30030 or 8869965.g8184.t1 or 9481187.fgenesh2_kg.8__8700__TRINITY_DN5999_c0_g1_i3 or 8863698.g10565.t1

7. acetyl CoA L serine O acetyltransferase m0 (rxn00423_m0), EC 2.3.1.30
   Acetyl-CoA + L-Serine → CoA + O-Acetyl-L-serine  (mitochondria_0)
   Genes: 9802507.fgenesh2_pm.21__24 or 9811118.estExt_fgenesh2_pm.C_330074 or 5052485.estExt_Genemark4.C_17_t40023 or 9556499.fgenesh2_kg.14__6487__TRINITY_DN156789_c0_g1_i1 or 8869620.g7839.t1 or 9821490.estExt_fgenesh2_pg.C_210145 or 5064553.estExt_Genemark4.C_33_t30026 or 4951509.gm4.4531_g

8. O3 acetyl L serine hydrogen sulfide 2 amino 2 carboxyethyltransferase m0 (rxn00649_m0), EC 2.5.1.47, 2.5.1.65
   H2S + O-Acetyl-L-serine ⇌ Acetate + L-Cysteine  (mitochondria_0)
   Genes: 5043474.estExt_Genemark4.C_8_t30030 or 8868752.g11583.t1 or 5004968.gm4.57990_g or 8869965.g8184.t1 or 8863698.g10565.t1 or 9481187.fgenesh2_kg.8__8700__TRINITY_DN5999_c0_g1_i3 or 9524746.fgenesh2_kg.12__822__TRINITY_DN80444_c0_g1_i6 or 9807379.estExt_fgenesh2_pm.C_80060

9. 5-Methyltetrahydrofolate:L-homocysteine S-methyltransferase (rxn00693_x0), EC 2.1.1.13
   Homocysteine + 5-Methyltetrahydrofolate ⇌ L-Methionine + Tetrahydrofolate  (peroxisome_0)
   Genes: 9811081.estExt_fgenesh2_pm.C_330037 or 9626649.fgenesh2_kg.21__7078__TRINITY_DN43356_c0_g1_i1

10. 1 2 dihydroxy 5 methylthiopent 1 en 3 one oxygen oxidoreductase formate forming (rxn05092_c0), EC 1.13.11.54
   O2 + 1,2-dihydroxy-3-keto-5-methylthiopentene → Formate + 2 H+ + 4-methylthio 2-oxobutyrate  (cytosol_0)
   Genes: 9475292.fgenesh2_kg.8__2805__TRINITY_DN27291_c1_g2_i2 or 1187122.estExt_Genewise1.C_3_t40243

11. S-Methyl-5-thio-D-ribulose-1-phosphate hydro-lyase (rxn05104_d0), EC 4.2.1.109
   methylthioribulose-1-phosphate → H2O + 2,3-diketo5-methylthio-1-phosphopentane  (stroma_0)
   Genes: 9624541.fgenesh2_kg.21__4970__TRINITY_DN11668_c0_g2_i4 or 9788708.fgenesh2_kg.contig_76__164__TRINITY_DN103083_c0_g1_i8 or 5041114.estExt_Genemark4.C_6_t30301

12. 2 3 diketo 5 methylthiopentyl 1 phosphate keto enol isomerase d0 (rxn05105_d0), EC 3.1.3.77, 5.3.2.5
   2-Hydroxy-3-keto-5-methylthiopentenyl-1-phosphate → 2,3-diketo5-methylthio-1-phosphopentane  (stroma_0)
   Genes: 5041114.estExt_Genemark4.C_6_t30301 or 9624541.fgenesh2_kg.21__4970__TRINITY_DN11668_c0_g2_i4 or 9788708.fgenesh2_kg.contig_76__164__TRINITY_DN103083_c0_g1_i8

13. 2 hydroxy 5 methylthio 3 oxopent 1 enyl phosphate phosphohydrolase d0 (rxn05106_d0), EC 3.1.3.77, 3.1.3.87
   H2O + 2-Hydroxy-3-keto-5-methylthiopentenyl-1-phosphate ⇌ Phosphate + 1,2-dihydroxy-3-keto-5-methylthiopentene  (stroma_0)
   Genes: 5041114.estExt_Genemark4.C_6_t30301 or 9624541.fgenesh2_kg.21__4970__TRINITY_DN11668_c0_g2_i4 or 9788708.fgenesh2_kg.contig_76__164__TRINITY_DN103083_c0_g1_i8

14. L cystathionine L homocysteine lyase deaminating pyruvate forming d0 (rxn15166_d0), EC 4.4.1.8
   H2O + (2R)-2-azaniumyl-4-{[(2R)-2-azaniumyl-2-carboxylatoethyl]sulfanyl}butanoate → NH3 + Pyruvate + Homocysteine  (stroma_0)
   Genes: 5038304.estExt_Genemark4.C_4_t30493 or 9522931.fgenesh2_kg.11__9840__Contig7222 or 5043247.estExt_Genemark4.C_8_t20009 or 9509711.fgenesh2_kg.10__10993__TRINITY_DN47656_c0_g1_i8

15. 5-Methyltetrahydrofolate:L-homocysteine S-methyltransferase (rxn00693_d0), EC 2.1.1.13
   Homocysteine + 5-Methyltetrahydrofolate ⇌ L-Methionine + Tetrahydrofolate  (stroma_0)
   Genes: 9626649.fgenesh2_kg.21__7078__TRINITY_DN43356_c0_g1_i1 or 9811081.estExt_fgenesh2_pm.C_330037

16. ATP L methionine S adenosyltransferase (rxn00126_c0), EC 2.5.1.6
   H2O + ATP + L-Methionine → Phosphate + PPi + S-Adenosyl-L-methionine + H+  (cytosol_0)
   Genes: 9437633.fgenesh2_kg.5__13891__TRINITY_DN68257_c0_g1_i11

17. S adenosyl L methionine methylthioadenosine lyase 1 aminocyclopropane 1 carboxylate forming (rxn00128_c0), EC 4.4.1.14
   S-Adenosyl-L-methionine ⇌ H+ + 5-Methylthioadenosine + 1-Aminocyclopropane-1-carboxylate  (cytosol_0)
   Genes: 9394940.fgenesh2_kg.3__6844__TRINITY_DN50391_c0_g1_i5

18. Methylthioadenosine methylthioribohydrolase (rxn01021_c0), EC 3.2.2.16, 3.2.2.9
   H2O + 5-Methylthioadenosine ⇌ Adenine + 5-Methylthio-D-ribose  (cytosol_0)
   Genes: 9806822.estExt_fgenesh2_pm.C_60012

19. ATP:S5-methyl-5-thio-D-ribose 1-phosphotransferase (rxn02894_c0), EC 2.7.1.100
   ATP + 5-Methylthio-D-ribose → ADP + H+ + methylthioribose-1-phosphate  (cytosol_0)
   Genes: 8791886.MIX42939_44_2 or 9592419.fgenesh2_kg.17__10316__TRINITY_DN6643_c0_g2_i1

20. 5-Methylthio-5-deoxy-D-ribose-1-phosphate ketol-isomerase (rxn03057_c0), EC 5.3.1.23
   methylthioribose-1-phosphate ⇌ methylthioribulose-1-phosphate  (cytosol_0)
   Genes: 9799744.fgenesh2_pm.5__343

21. S-Methyl-5-thio-D-ribulose-1-phosphate hydro-lyase (rxn05104_c0), EC 4.2.1.109
   methylthioribulose-1-phosphate → H2O + 2,3-diketo5-methylthio-1-phosphopentane  (cytosol_0)
   Genes: 9624541.fgenesh2_kg.21__4970__TRINITY_DN11668_c0_g2_i4 or 9788708.fgenesh2_kg.contig_76__164__TRINITY_DN103083_c0_g1_i8 or 5041114.estExt_Genemark4.C_6_t30301

22. S-Adenosyl-L-methionine:L-homocysteine S-methyltransferase (rxn00452_c0), EC 2.1.1.10
   S-Adenosyl-L-methionine + Homocysteine → S-Adenosyl-homocysteine + L-Methionine + H+  (cytosol_0)
   Genes: 8867498.g14537.t1 or 8788787.MIX39840_1464_35 or 9827532.estExt_fgenesh2_pg.C_contig_550015 or 8859865.g17520.t1 or 8859741.g21001.t1

23. S-Adenosyl-L-homocysteine hydrolase (rxn00141_c0), EC 3.3.1.1
   H2O + S-Adenosyl-homocysteine ⇌ Homocysteine + Adenosine  (cytosol_0)
   Genes: 9556797.fgenesh2_kg.14__6785__TRINITY_DN10298_c0_g2_i2

24. 5-Methyltetrahydrofolate:L-homocysteine S-methyltransferase (rxn00693_c0), EC 2.1.1.13
   Homocysteine + 5-Methyltetrahydrofolate ⇌ L-Methionine + Tetrahydrofolate  (cytosol_0)
   Genes: 9811081.estExt_fgenesh2_pm.C_330037 or 9626649.fgenesh2_kg.21__7078__TRINITY_DN43356_c0_g1_i1

25. L methionine methanethiol lyase deaminating2 oxobutanoate forming (rxn00456_c0), EC 4.4.1.11
   H2O + L-Methionine → NH3 + 2-Oxobutyrate + MTTL  (cytosol_0)
   Genes: 9815024.estExt_fgenesh2_pg.C_5_t20033

Genes: 9437633.fgenesh2_kg.5__13891__TRINITY_DN68257_c0_g1_i11, 9394940.fgenesh2_kg.3__6844__TRINITY_DN50391_c0_g1_i5, 9556797.fgenesh2_kg.14__6785__TRINITY_DN10298_c0_g2_i2, 9821490.estExt_fgenesh2_pg.C_210145, 8869620.g7839.t1, 5064553.estExt_Genemark4.C_33_t30026, 4951509.gm4.4531_g, 9802507.fgenesh2_pm.21__24, 9811118.estExt_fgenesh2_pm.C_330074, 9556499.fgenesh2_kg.14__6487__TRINITY_DN156789_c0_g1_i1, 5052485.estExt_Genemark4.C_17_t40023, 8867498.g14537.t1, 8788787.MIX39840_1464_35, 9827532.estExt_fgenesh2_pg.C_contig_550015, 8859865.g17520.t1, 8859741.g21001.t1, 9815024.estExt_fgenesh2_pg.C_5_t20033, 9481187.fgenesh2_kg.8__8700__TRINITY_DN5999_c0_g1_i3, 8863698.g10565.t1, 8869965.g8184.t1, 8868752.g11583.t1, 5043474.estExt_Genemark4.C_8_t30030, 5004968.gm4.57990_g, 9807379.estExt_fgenesh2_pm.C_80060, 9524746.fgenesh2_kg.12__822__TRINITY_DN80444_c0_g1_i6, 9811081.estExt_fgenesh2_pm.C_330037, 9626649.fgenesh2_kg.21__7078__TRINITY_DN43356_c0_g1_i1, 9806822.estExt_fgenesh2_pm.C_60012, 8791886.MIX42939_44_2, 9592419.fgenesh2_kg.17__10316__TRINITY_DN6643_c0_g2_i1, 9799744.fgenesh2_pm.5__343, 9475292.fgenesh2_kg.8__2805__TRINITY_DN27291_c1_g2_i2, 1187122.estExt_Genewise1.C_3_t40243, 9624541.fgenesh2_kg.21__4970__TRINITY_DN11668_c0_g2_i4, 9788708.fgenesh2_kg.contig_76__164__TRINITY_DN103083_c0_g1_i8, 5041114.estExt_Genemark4.C_6_t30301, 5038304.estExt_Genemark4.C_4_t30493, 9522931.fgenesh2_kg.11__9840__Contig7222, 5043247.estExt_Genemark4.C_8_t20009, 9509711.fgenesh2_kg.10__10993__TRINITY_DN47656_c0_g1_i8